# Microbial metabolism in diverse environments - Pseudomonas alvandae B21-020 (part 2 of 2)
KEGG pathway pcas01120
Organism: Pseudomonas alvandae B21-020 (Prokaryotes > Bacteria > other Gammaproteobacteria > Pseudomonas)
Derived from the reference map by orthology, which does not show that the pathway is active here.

Further reactions:
* L-Glutamate <=> L-Glutamine. 2 L-Glutamate + NADP+ <=> L-Glutamine + 2-Oxoglutarate + NADPH + H+ (R00114, EC 1.4.1.13). Catalysed by glutamate synthase (NADPH) large chain: gltB; glutamate synthase (NADPH) small chain: LOY40_02320.
* L-Glutamate <=> 2-Oxoglutarate. L-Glutamate + NAD+ + H2O <=> 2-Oxoglutarate + Ammonia + NADH + H+ (R00243, EC 1.4.1.2). Catalysed by glutamate dehydrogenase: LOY40_12090.
* 2-Oxoglutarate <=> Succinyl-CoA. 2-Oxoglutarate + CoA + NAD+ <=> Succinyl-CoA + CO2 + NADH + H+ (R08549, EC 1.2.1.105). Catalysed by 2-oxoglutarate dehydrogenase E1 component: LOY40_07840; dihydrolipoyl dehydrogenase: lpdA; 2-oxoglutarate dehydrogenase E2 component (dihydrolipoamide succinyltransferase): odhB (LOY40_07845).
* 4-Aminobutanoate <=> Succinate semialdehyde. 4-Aminobutanoate + 2-Oxoglutarate <=> Succinate semialdehyde + L-Glutamate (R01648, EC 2.6.1.19). Catalysed by 4-aminobutyrate aminotransferase: LOY40_13245; 4-aminobutyrate aminotransferase / (S)-3-amino-2-methylpropionate transaminase / 5-aminovalerate transaminase: gabT; 5-aminovalerate/4-aminobutyrate aminotransferase: gabT.
* L-Glutamate <=> L-Glutamyl-tRNA(Glu). tRNA(Glu) + L-Glutamate + ATP <=> L-Glutamyl-tRNA(Glu) + Diphosphate + AMP (R05578, EC 6.1.1.17). Catalysed by glutamyl-tRNA synthetase: gltX (LOY40_19665).
* L-Glutamyl-tRNA(Glu) <=> (S)-4-Amino-5-oxopentanoate. L-Glutamyl-tRNA(Glu) + NADPH + H+ <=> (S)-4-Amino-5-oxopentanoate + tRNA(Glu) + NADP+ (R04109, EC 1.2.1.70). Catalysed by glutamyl-tRNA reductase: hemA (LOY40_24150).
* (S)-4-Amino-5-oxopentanoate <=> 5-Aminolevulinate. 5-Aminolevulinate <=> (S)-4-Amino-5-oxopentanoate (R02272, EC 5.4.3.8). Catalysed by glutamate-1-semialdehyde 2,1-aminomutase: LOY40_17475, hemL (LOY40_25190).
* 5-Aminolevulinate <=> Porphobilinogen. 2 5-Aminolevulinate <=> Porphobilinogen + 2 H2O (R00036, EC 4.2.1.24). Catalysed by porphobilinogen synthase: hemB (LOY40_10305), hemB (LOY40_28045).
* Porphobilinogen <=> Hydroxymethylbilane. 4 Porphobilinogen + H2O <=> Hydroxymethylbilane + 4 Ammonia (R00084, EC 2.5.1.61). Catalysed by hydroxymethylbilane synthase: hemC (LOY40_28150).
* Uroporphyrinogen III <=> Precorrin 2. 2 S-Adenosyl-L-methionine + Uroporphyrinogen III <=> 2 S-Adenosyl-L-homocysteine + Precorrin 2 (R03194, EC 2.1.1.107). Catalysed by uroporphyrin-III C-methyltransferase / precorrin-2 dehydrogenase / sirohydrochlorin ferrochelatase: cysG (LOY40_18550); uroporphyrin-III C-methyltransferase: cobA (LOY40_13730), cobA (LOY40_19845); uroporphyrin-III C-methyltransferase: LOY40_28140.
* Precorrin 2 <=> Sirohydrochlorin. Precorrin 2 + NAD+ <=> Sirohydrochlorin + NADH + H+ (R03947, EC 1.3.1.76). Catalysed by uroporphyrin-III C-methyltransferase / precorrin-2 dehydrogenase / sirohydrochlorin ferrochelatase: cysG.
* Isocitrate <=> Glyoxylate. Isocitrate <=> Succinate + Glyoxylate (R00479, EC 4.1.3.1). Catalysed by isocitrate/methylisocitrate lyase: aceA.
* 3-Phospho-D-glycerate <=> 3-Phosphonooxypyruvate. 3-Phospho-D-glycerate + NAD+ <=> 3-Phosphonooxypyruvate + NADH + H+ (R01513, EC 1.1.1.95). Catalysed by D-3-phosphoglycerate dehydrogenase / 2-oxoglutarate reductase: serA (LOY40_01330).
* D-Glyceraldehyde 3-phosphate <=> 3-Phospho-D-glycerate. D-Glyceraldehyde 3-phosphate + NADP+ + H2O <=> 3-Phospho-D-glycerate + NADPH + H+ (R01058, EC 1.2.1.9). Catalysed by glyceraldehyde-3-phosphate dehydrogenase (NADP+): LOY40_12645.
* D-Ribose 5-phosphate <=> 5-Phospho-alpha-D-ribose 1-diphosphate. ATP + D-Ribose 5-phosphate <=> AMP + 5-Phospho-alpha-D-ribose 1-diphosphate (R01049, EC 2.7.6.1). Catalysed by ribose-phosphate pyrophosphokinase: LOY40_24175.
* N6-Hydroxy-L-lysine <=> N6-Acetyl-N6-hydroxy-L-lysine. Acetyl-CoA + N6-Hydroxy-L-lysine <=> CoA + N6-Acetyl-N6-hydroxy-L-lysine (R03168, EC 2.3.1.102). Catalysed by acetyl CoA:N6-hydroxylysine acetyl transferase: LOY40_19955.
* L-Serine <=> O-Acetyl-L-serine. L-Serine + Acetyl-CoA <=> O-Acetyl-L-serine + CoA (R00586, EC 2.3.1.30). Catalysed by serine O-acetyltransferase: cysE (LOY40_23705).
* Hydrogen sulfide + O-Acetyl-L-serine <=> Acetate + L-Cysteine. O-Acetyl-L-serine + Hydrogen sulfide <=> L-Cysteine + Acetate (R00897, EC 2.5.1.47). Catalysed by cysteine synthase: LOY40_17780, cysK (LOY40_21405), LOY40_22485.
* L-Serine <=> 5,10-Methylenetetrahydromethanopterin. L-Serine + 5,6,7,8-Tetrahydromethanopterin <=> 5,10-Methylenetetrahydromethanopterin + Glycine + H2O (R09099, EC 2.1.2.1). Catalysed by glycine hydroxymethyltransferase: LOY40_24895, LOY40_26780.
* 2-Phospho-D-glycerate <=> 3-Phospho-D-glycerate (R01518, EC 5.4.2.12). Catalysed by 2,3-bisphosphoglycerate-independent phosphoglycerate mutase: gpmI (LOY40_01920).
* 6-Phospho-D-gluconate <=> 6-Phospho-2-dehydro-D-gluconate. 6-Phospho-D-gluconate + NAD+ <=> 6-Phospho-2-dehydro-D-gluconate + NADH + H+ (R02032, EC 1.1.1.43). Catalysed by phosphogluconate 2-dehydrogenase: LOY40_12055.
* 6-Phospho-D-gluconate <=> 6-Phospho-2-dehydro-D-gluconate. 6-Phospho-D-gluconate + NADP+ <=> 6-Phospho-2-dehydro-D-gluconate + NADPH + H+ (R02034, EC 1.1.1.43). Catalysed by phosphogluconate 2-dehydrogenase: LOY40_12055.
* alpha-D-Glucose 6-phosphate <=> beta-D-Fructose 6-phosphate (R02740, EC 5.3.1.9). Catalysed by glucose-6-phosphate isomerase: pgi.
* Homogentisate <=> 4-Maleylacetoacetate. Homogentisate + Oxygen <=> 4-Maleylacetoacetate (R02519, EC 1.13.11.5). Catalysed by homogentisate 1,2-dioxygenase: hmgA (LOY40_04665).
* 4-Maleylacetoacetate <=> 4-Fumarylacetoacetate (R03181, EC 5.2.1.2). Catalysed by maleylacetoacetate isomerase: maiA (LOY40_04675).
* 3-Fumarylpyruvate <=> Fumarate + Pyruvate. 3-Fumarylpyruvate + H2O <=> Fumarate + Pyruvate (R01085, EC 3.7.1.20). Catalysed by fumarylpyruvate hydrolase: LOY40_08620.
* 4-Hydroxybenzoate <=> Phenol. 4-Hydroxybenzoate <=> Phenol + CO2 (R01238, EC 4.1.1.61). Catalysed by flavin prenyltransferase: ubiX (LOY40_25375).
* 3,4-Dihydroxybenzoate <=> 3-Carboxy-cis,cis-muconate. 3,4-Dihydroxybenzoate + Oxygen <=> 3-Carboxy-cis,cis-muconate (R01631, EC 1.13.11.3). Catalysed by protocatechuate 3,4-dioxygenase, alpha subunit: pcaG (LOY40_22035); protocatechuate 3,4-dioxygenase, beta subunit: pcaH (LOY40_22040).
* Formate <=> CO2. Formate + NAD+ <=> H+ + CO2 + NADH (R00519, EC 1.17.1.9). Catalysed by formate dehydrogenase major subunit: fdhF (LOY40_13540); formate dehydrogenase iron-sulfur subunit: LOY40_13535; formate dehydrogenase subunit delta: LOY40_13545; formate dehydrogenase subunit gamma: LOY40_13530.
* 4-Hydroxybenzoate <=> 3,4-Dihydroxybenzoate. 4-Hydroxybenzoate + Oxygen + NADPH + H+ <=> 3,4-Dihydroxybenzoate + NADP+ + H2O (R01298, EC 1.14.13.2). Catalysed by p-hydroxybenzoate 3-monooxygenase: pobA (LOY40_22410).
* 4-Hydroxybenzoate <=> 4-Hydroxybenzoyl-CoA. 4-Hydroxybenzoyl-CoA + H2O <=> 4-Hydroxybenzoate + CoA (R01301, EC 3.1.2.23). Catalysed by 4-hydroxybenzoyl-CoA thioesterase: ybgC (LOY40_06010).
* Formaldehyde <=> Formate. Formaldehyde + NAD+ + H2O <=> Formate + NADH + H+ (R00604, EC 1.2.1.46). Catalysed by glutathione-independent formaldehyde dehydrogenase: fdhA (LOY40_26750).
* S-(Hydroxymethyl)glutathione <=> S-Formylglutathione. S-(Hydroxymethyl)glutathione + NAD+ <=> S-Formylglutathione + NADH + H+ (R06983, EC 1.1.1.284). Catalysed by S-(hydroxymethyl)glutathione dehydrogenase / alcohol dehydrogenase: LOY40_23000.
* S-Formylglutathione <=> Formate. S-Formylglutathione + H2O <=> Formate + Glutathione (R00527, EC 3.1.2.12). Catalysed by S-formylglutathione hydrolase: fghA (LOY40_22995).
* 3-Hydroxybenzaldehyde <=> 3-Hydroxybenzoate. 3-Hydroxybenzaldehyde + NAD+ + H2O <=> 3-Hydroxybenzoate + NADH + H+ (R07667, EC 1.2.1.28). Catalysed by benzaldehyde dehydrogenase (NAD): LOY40_14555.
* 4-Hydroxybenzaldehyde <=> 4-Hydroxybenzoate. 4-Hydroxybenzaldehyde + NAD+ + H2O <=> 4-Hydroxybenzoate + NADH + H+ (R01293, EC 1.2.1.28). Catalysed by benzaldehyde dehydrogenase (NAD): LOY40_14555.
* D-Gluconic acid <=> 6-Phospho-D-gluconate. ATP + D-Gluconic acid <=> ADP + 6-Phospho-D-gluconate (R01737, EC 2.7.1.12). Catalysed by gluconokinase: LOY40_22180.
* D-Gluconic acid <=> 2-Keto-D-gluconic acid. D-Gluconic acid + NADP+ <=> 2-Keto-D-gluconic acid + NADPH + H+ (R01739, EC 1.1.1.215). Catalysed by glyoxylate/hydroxypyruvate/2-ketogluconate reductase: LOY40_04730.
* 2-Keto-D-gluconic acid <=> 6-Phospho-2-dehydro-D-gluconate. ATP + 2-Keto-D-gluconic acid <=> ADP + 6-Phospho-2-dehydro-D-gluconate (R02658, EC 2.7.1.13). Catalysed by dehydrogluconokinase: LOY40_12065.
* L-Aspartate 4-semialdehyde <=> (2S,4S)-4-Hydroxy-2,3,4,5-tetrahydrodipicolinate. L-Aspartate 4-semialdehyde + Pyruvate <=> (2S,4S)-4-Hydroxy-2,3,4,5-tetrahydrodipicolinate + H2O (R10147, EC 4.3.3.7). Catalysed by 4-hydroxy-tetrahydrodipicolinate synthase: dapA (LOY40_21630).
* 5-Hydroxyectoine <=> (2S,3S)-2-Acetamido-3-hydroxy-4-aminobutyrate. 5-Hydroxyectoine + H2O <=> (2S,3S)-2-Acetamido-3-hydroxy-4-aminobutyrate (R13638, EC 3.5.4.44). Catalysed by ectoine hydrolase: doeA.
* (2S,3S)-2-Acetamido-3-hydroxy-4-aminobutyrate <=> 4-Amino-L-allothreonine. (2S,3S)-2-Acetamido-3-hydroxy-4-aminobutyrate + H2O <=> 4-Amino-L-allothreonine + Acetate (R13639, EC 3.5.1.125). Catalysed by N2-acetyl-L-2,4-diaminobutanoate deacetylase: doeB.
* 2-Oxohept-3-enedioate <=> 2,4-Dihydroxyhept-2-enedioate. 2-Oxohept-3-enedioate + H2O <=> 2,4-Dihydroxyhept-2-enedioate (R04132, EC 4.2.1.-). Catalysed by 2-oxo-hept-3-ene-1,7-dioate hydratase: hpaH (LOY40_17135).
* 3-Hydroxypimeloyl-CoA <=> 3-Oxopimeloyl-CoA. 3-Hydroxypimeloyl-CoA + NAD+ <=> 3-Oxopimeloyl-CoA + NADH + H+ (R05305, EC 1.1.1.35). Catalysed by 3-hydroxyacyl-CoA dehydrogenase / enoyl-CoA hydratase / 3-hydroxybutyryl-CoA epimerase: LOY40_08510; 3-hydroxyacyl-CoA dehydrogenase / enoyl-CoA hydratase / 3-hydroxybutyryl-CoA epimerase / enoyl-CoA isomerase: fadB.
* 3-Oxopimeloyl-CoA <=> Glutaryl-CoA. 3-Oxopimeloyl-CoA + CoA <=> Glutaryl-CoA + Acetyl-CoA (R05586, EC 2.3.1.16). Catalysed by acetyl-CoA acyltransferase: fadA, LOY40_20625.
* Xanthine <=> Urate. Xanthine + NAD+ + H2O <=> Urate + NADH + H+ (R02103, EC 1.17.1.4). Catalysed by xanthine dehydrogenase YagR molybdenum-binding subunit: LOY40_24975; xanthine dehydrogenase YagS FAD-binding subunit: LOY40_24980; xanthine dehydrogenase small subunit: xdhA (LOY40_09060); xanthine dehydrogenase large subunit: xdhB (LOY40_09055); xanthine dehydrogenase YagT iron-sulfur-binding subunit: LOY40_24985.
* 5-Hydroxyisourate <=> 5-Hydroxy-2-oxo-4-ureido-2,5-dihydro-1H-imidazole-5-carboxylate. 5-Hydroxyisourate + H2O <=> 5-Hydroxy-2-oxo-4-ureido-2,5-dihydro-1H-imidazole-5-carboxylate (R06601, EC 3.5.2.17). Catalysed by 5-hydroxyisourate hydrolase: uraH (LOY40_07350).
* (S)-Allantoin <=> Allantoate. (S)-Allantoin + H2O <=> Allantoate (R02425, EC 3.5.2.5). Catalysed by allantoinase: LOY40_18075; allantoinase: puuE (LOY40_07345).
* Allantoate <=> (S)-Ureidoglycolate + Urea. Allantoate + H2O <=> (S)-Ureidoglycolate + Urea (R02422, EC 3.5.3.4). Catalysed by allantoicase: alc (LOY40_07335).
* Urea <=> HCO3- + Ammonia. Urea + 2 H2O <=> HCO3- + 2 Ammonia (R13420, EC 3.5.1.5). Catalysed by urease subunit alpha: ureC (LOY40_03210); urease subunit beta: LOY40_03215; urease subunit gamma: ureA (LOY40_03230).
* Ammonia <=> L-Glutamine. ATP + L-Glutamate + Ammonia <=> ADP + Orthophosphate + L-Glutamine (R00253, EC 6.3.1.2). Catalysed by glutamine synthetase: glnA (LOY40_01975), LOY40_06765, LOY40_21545, LOY40_27760, LOY40_27770.
* (S)-Allantoin <=> (R)(-)-Allantoin (R03925, EC 5.1.99.3). Catalysed by allantoin racemase: LOY40_08720.
* Urate <=> 5-Hydroxyisourate. Urate + NADH + H+ + Oxygen <=> 5-Hydroxyisourate + NAD+ + H2O (R09514, EC 1.14.13.113). Catalysed by FAD-dependent urate hydroxylase: LOY40_17790.
* Acrylic acid <=> Propenoyl-CoA. Acetyl-CoA + Acrylic acid <=> Acetate + Propenoyl-CoA (R05509, EC 2.8.3.12). Catalysed by glutaconate CoA-transferase, subunit A: LOY40_22055; glutaconate CoA-transferase, subunit B: LOY40_22050.
* Acrylic acid <=> Acrylamide. Acrylic acid + Ammonia <=> Acrylamide + H2O (R05551, EC 3.5.1.4). Catalysed by amidase: LOY40_13365, LOY40_14955, LOY40_17225.
* 3'-Phosphoadenylyl sulfate <=> Adenylyl sulfate. 3'-Phosphoadenylyl sulfate + H2O <=> Adenylyl sulfate + Orthophosphate (R00508, EC 3.1.3.7). Catalysed by 3'(2'), 5'-bisphosphate nucleotidase: cysQ (LOY40_01565).
* O-Succinyl-L-homoserine + Hydrogen sulfide <=> L-Homocysteine + Succinate (R01288, EC 2.5.1.48, 2.5.1.-). Catalysed by cystathionine gamma-synthase: LOY40_25485; O-succinylhomoserine sulfhydrylase: LOY40_19530.
* Hydrogen sulfide <=> Polysulfide. n Hydrogen sulfide + n Quinone <=> Polysulfide + n Hydroquinone (R10152, EC 1.8.5.4). Catalysed by sulfide:quinone oxidoreductase: LOY40_17910.
* Thiosulfate <=> Sulfite. Thiosulfate + Cyanide ion <=> Sulfite + Thiocyanate (R01931, EC 2.8.1.1). Catalysed by thiosulfate/3-mercaptopyruvate sulfurtransferase: LOY40_02855, LOY40_27420; thiosulfate sulfurtransferase: glpE (LOY40_26345).
* D-Glucose 1-phosphate <=> UDP-glucose. UTP + D-Glucose 1-phosphate <=> Diphosphate + UDP-glucose (R00289, EC 2.7.7.9). Catalysed by UTP--glucose-1-phosphate uridylyltransferase: galU (LOY40_11295).
* UDP-glucose <=> UDP-glucuronate. UDP-glucose + H2O + 2 NAD+ <=> UDP-glucuronate + 2 NADH + 2 H+ (R00286, EC 1.1.1.22). Catalysed by UDPglucose 6-dehydrogenase: LOY40_14205, LOY40_19255.
* O-Phospho-L-serine <=> L-Serine. O-Phospho-L-serine + H2O <=> L-Serine + Orthophosphate (R00582, EC 3.1.3.3). Catalysed by phosphoserine phosphatase: serB (LOY40_02840); phosphoserine / homoserine phosphotransferase: thrH (LOY40_08735).
* (R)-Lactate <=> Pyruvate. (R)-Lactate + NAD+ <=> Pyruvate + NADH + H+ (R00704, EC 1.1.1.28). Catalysed by D-lactate dehydrogenase: LOY40_06930.
* Ethanol <=> Acetaldehyde. Ethanol + NADP+ <=> Acetaldehyde + NADPH + H+ (R00746, EC 1.1.1.2). Catalysed by alcohol dehydrogenase (NADP+): LOY40_08415.
* Ethanol <=> Acetaldehyde. Ethanol + NAD+ <=> Acetaldehyde + NADH + H+ (R00754, EC 1.1.1.1). Catalysed by S-(hydroxymethyl)glutathione dehydrogenase / alcohol dehydrogenase: LOY40_23000; alcohol dehydrogenase: yiaY (LOY40_21885).
* D-Fructose 1-phosphate <=> Glycerone phosphate. D-Fructose 1-phosphate <=> Glycerone phosphate + D-Glyceraldehyde (R02568, EC 4.1.2.13). Catalysed by fructose-bisphosphate aldolase, class II: fba.
* alpha-D-Glucose <=> beta-D-Glucose (R01602, EC 5.1.3.3). Catalysed by aldose 1-epimerase: LOY40_10360, LOY40_10930.
* beta-D-Glucose <=> D-Glucono-1,5-lactone. beta-D-Glucose + NAD+ <=> D-Glucono-1,5-lactone + NADH + H+ (R01520, EC 1.1.1.47). Catalysed by glucose 1-dehydrogenase: LOY40_08955.
* D-Glucono-1,5-lactone <=> D-Gluconic acid. D-Glucono-1,5-lactone + H2O <=> D-Gluconic acid (R01519, EC 3.1.1.17). Catalysed by gluconolactonase: LOY40_18470.
* beta-D-Glucose <=> D-Glucono-1,5-lactone. beta-D-Glucose + NADP+ <=> D-Glucono-1,5-lactone + NADPH + H+ (R01521, EC 1.1.1.47). Catalysed by glucose 1-dehydrogenase: LOY40_08955.
* beta-D-Glucose <=> beta-D-Glucose 6-phosphate. ATP + beta-D-Glucose <=> ADP + beta-D-Glucose 6-phosphate (R01600, EC 2.7.1.2). Catalysed by glucokinase: LOY40_22330.
* alpha-D-Glucose <=> alpha-D-Glucose 6-phosphate. ATP + alpha-D-Glucose <=> ADP + alpha-D-Glucose 6-phosphate (R01786, EC 2.7.1.2). Catalysed by glucokinase: LOY40_22330.
* D-Glucose 1-phosphate <=> alpha-D-Glucose 6-phosphate (R00959, EC 5.4.2.2). Catalysed by phosphoglucomutase: pgm (LOY40_13290).
* Butanoyl-CoA <=> Crotonoyl-CoA. Butanoyl-CoA + FAD <=> FADH2 + Crotonoyl-CoA (R01175, EC 1.3.8.1). Catalysed by butyryl-CoA dehydrogenase: LOY40_14180.
* myo-Inositol <=> 2,4,6/3,5-Pentahydroxycyclohexanone. myo-Inositol + NAD+ <=> 2,4,6/3,5-Pentahydroxycyclohexanone + NADH + H+ (R01183, EC 1.1.1.18). Catalysed by myo-inositol 2-dehydrogenase / D-chiro-inositol 1-dehydrogenase: LOY40_11500, LOY40_15750.
* 2,4,6/3,5-Pentahydroxycyclohexanone <=> 3D-3,5/4-Trihydroxycyclohexane-1,2-dione. 2,4,6/3,5-Pentahydroxycyclohexanone <=> 3D-3,5/4-Trihydroxycyclohexane-1,2-dione + H2O (R02782, EC 4.2.1.44). Catalysed by inosose dehydratase: iolE (LOY40_11475), LOY40_14010.
* 3D-3,5/4-Trihydroxycyclohexane-1,2-dione <=> 5-Deoxy-D-glucuronate. 3D-3,5/4-Trihydroxycyclohexane-1,2-dione + H2O <=> 5-Deoxy-D-glucuronate (R08603, EC 3.7.1.22). Catalysed by 3D-(3,5/4)-trihydroxycyclohexane-1,2-dione acylhydrolase (decyclizing): iolD (LOY40_11495).
* 5-Deoxy-D-glucuronate <=> 2-Deoxy-5-keto-D-gluconic acid (R08503, EC 5.3.1.30). Catalysed by 5-deoxy-glucuronate isomerase: iolB (LOY40_11480).
* 2-Deoxy-5-keto-D-gluconic acid <=> 2-Deoxy-5-keto-D-gluconic acid 6-phosphate. 2-Deoxy-5-keto-D-gluconic acid + ATP <=> 2-Deoxy-5-keto-D-gluconic acid 6-phosphate + ADP (R05661, EC 2.7.1.92). Catalysed by 5-dehydro-2-deoxygluconokinase: iolC (LOY40_11470).
* Cholesterol <=> Cholest-4-en-3-one. Cholesterol + Oxygen <=> Cholest-4-en-3-one + Hydrogen peroxide (R01459, EC 1.1.3.6). Catalysed by cholesterol oxidase: LOY40_26815.
* Pyridoxine <=> Pyridoxal. Pyridoxine + NADP+ <=> Pyridoxal + NADPH + H+ (R01708, EC 1.1.1.65). Catalysed by pyridoxine 4-dehydrogenase: LOY40_18375.
* 4-Pyridoxate <=> 2-Methyl-3-hydroxy-5-formylpyridine-4-carboxylate. 4-Pyridoxate + Acceptor <=> 2-Methyl-3-hydroxy-5-formylpyridine-4-carboxylate + Reduced acceptor (R02993, EC 1.1.99.42). Catalysed by 4-pyridoxate dehydrogenase: LOY40_17950.
* Pyridoxamine <=> Pyridoxal. Pyridoxamine + H2O + Oxygen <=> Pyridoxal + Ammonia + Hydrogen peroxide (R01710, EC 1.4.3.5). Catalysed by pyridoxamine 5'-phosphate oxidase: pdxH (LOY40_13850), pdxH (LOY40_22505).
* Pyridoxine <=> Pyridoxal. Pyridoxine + Oxygen <=> Pyridoxal + Hydrogen peroxide (R01711, EC 1.4.3.5). Catalysed by pyridoxamine 5'-phosphate oxidase: pdxH.
* L-Homoserine <=> O-Phospho-L-homoserine. ATP + L-Homoserine <=> ADP + O-Phospho-L-homoserine (R01771, EC 2.7.1.39). Catalysed by phosphoserine / homoserine phosphotransferase: thrH; homoserine kinase type II: LOY40_00165.
* O-Phospho-L-homoserine <=> L-Threonine. O-Phospho-L-homoserine + H2O <=> L-Threonine + Orthophosphate (R01466, EC 4.2.3.1). Catalysed by threonine synthase: thrC (LOY40_15625), thrC (LOY40_23460), thrC (LOY40_25470).
* L-Threonine <=> Glycine. L-Threonine <=> Glycine + Acetaldehyde (R00751, EC 4.1.2.48). Catalysed by threonine aldolase: ltaE (LOY40_06700), LOY40_26790.
* L-Homoserine <=> L-Aspartate 4-semialdehyde. L-Homoserine + NAD+ <=> L-Aspartate 4-semialdehyde + NADH + H+ (R01773, EC 1.1.1.3). Catalysed by homoserine dehydrogenase: LOY40_23465, LOY40_25460.
* L-Homoserine <=> L-Aspartate 4-semialdehyde. L-Homoserine + NADP+ <=> L-Aspartate 4-semialdehyde + NADPH + H+ (R01775, EC 1.1.1.3). Catalysed by homoserine dehydrogenase: LOY40_23465, LOY40_25460.
* L-Homoserine <=> O-Succinyl-L-homoserine. Succinyl-CoA + L-Homoserine <=> CoA + O-Succinyl-L-homoserine (R01777, EC 2.3.1.46). Catalysed by homoserine O-acetyltransferase/O-succinyltransferase: LOY40_27325.
* (S)-Lactaldehyde <=> (S)-Lactate. (S)-Lactaldehyde + NAD+ + H2O <=> (S)-Lactate + NADH + H+ (R01446, EC 1.2.1.22). Catalysed by lactaldehyde dehydrogenase / glycolaldehyde dehydrogenase: aldA.
* D-Mannonate <=> D-Fructuronate. D-Mannonate + NAD+ <=> D-Fructuronate + NADH + H+ (R02454, EC 1.1.1.57). Catalysed by fructuronate reductase: LOY40_15915.
* epsilon-Caprolactone <=> 6-Hydroxyhexanoic acid. epsilon-Caprolactone + H2O <=> 6-Hydroxyhexanoic acid (R03751, EC 3.1.1.17). Catalysed by gluconolactonase: LOY40_18470.
* 4-Hydroxyphenylacetate <=> 3,4-Dihydroxyphenylacetate. 4-Hydroxyphenylacetate + Oxygen + NADH + H+ <=> 3,4-Dihydroxyphenylacetate + NAD+ + H2O (R02698, EC 1.14.14.9). Catalysed by 4-hydroxyphenylacetate 3-monooxygenase: LOY40_17215.
* N-Succinyl-LL-2,6-diaminoheptanedioate <=> LL-2,6-Diaminoheptanedioate. N-Succinyl-LL-2,6-diaminoheptanedioate + H2O <=> Succinate + LL-2,6-Diaminoheptanedioate (R02734, EC 3.5.1.18). Catalysed by succinyl-diaminopimelate desuccinylase: dapE (LOY40_23190).
* LL-2,6-Diaminoheptanedioate <=> meso-2,6-Diaminoheptanedioate (R02735, EC 5.1.1.7). Catalysed by diaminopimelate epimerase: LOY40_19760, dapF (LOY40_28215).
* meso-2,6-Diaminoheptanedioate <=> L-Lysine. meso-2,6-Diaminoheptanedioate <=> L-Lysine + CO2 (R00451, EC 4.1.1.20). Catalysed by diaminopimelate decarboxylase: lysA (LOY40_28210).
* 4-Hydroxy-3-methoxy-benzaldehyde <=> Vanillate. 4-Hydroxy-3-methoxy-benzaldehyde + NAD+ + H2O <=> Vanillate + NADH + H+ (R05699, EC 1.2.1.67). Catalysed by vanillin dehydrogenase: LOY40_15215.
* Vanillate <=> 3,4-Dihydroxybenzoate. Vanillate + Oxygen + NADH + H+ <=> 3,4-Dihydroxybenzoate + NAD+ + H2O + Formaldehyde (R05274, EC 1.14.13.82). Catalysed by vanillate monooxygenase: LOY40_15195; vanillate monooxygenase ferredoxin subunit: LOY40_15200, LOY40_16375.
* L-Fuculose 1-phosphate <=> (S)-Lactaldehyde + Glycerone phosphate. L-Fuculose 1-phosphate <=> Glycerone phosphate + (S)-Lactaldehyde (R02262, EC 4.1.2.17). Catalysed by L-fuculose-phosphate aldolase: LOY40_17480.
* D-Fructose <=> D-Fructose 1-phosphate. Protein N(pi)-phospho-L-histidine + D-Fructose <=> Protein histidine + D-Fructose 1-phosphate (R03232, EC 2.7.1.202). Catalysed by fructose PTS system EIIBC or EIIC component: LOY40_04130.
* 2-Carboxy-2,5-dihydro-5-oxofuran-2-acetate <=> 3-Carboxy-cis,cis-muconate (R03307, EC 5.5.1.2). Catalysed by 3-carboxy-cis,cis-muconate cycloisomerase: LOY40_22025.
* 2-Carboxy-2,5-dihydro-5-oxofuran-2-acetate <=> 2-Oxo-2,3-dihydrofuran-5-acetate. 2-Carboxy-2,5-dihydro-5-oxofuran-2-acetate <=> 2-Oxo-2,3-dihydrofuran-5-acetate + CO2 (R03470, EC 4.1.1.44). Catalysed by 4-carboxymuconolactone decarboxylase: LOY40_04305, LOY40_12215, LOY40_13500, pcaC (LOY40_22015).
* 3-Hydroxy-3-(4-methylpent-3-en-1-yl)glutaryl-CoA <=> 7-Methyl-3-oxo-6-octenoyl-CoA. 3-Hydroxy-3-(4-methylpent-3-en-1-yl)glutaryl-CoA <=> 7-Methyl-3-oxo-6-octenoyl-CoA + Acetate (R08090, EC 4.1.3.4). Catalysed by hydroxymethylglutaryl-CoA lyase: LOY40_10190, LOY40_18855.
* 7-Methyl-3-oxo-6-octenoyl-CoA <=> 5-Methylhex-4-enoyl-CoA + Acetyl-CoA. 7-Methyl-3-oxo-6-octenoyl-CoA + CoA <=> 5-Methylhex-4-enoyl-CoA + Acetyl-CoA (R08091, EC 2.3.1.16). Catalysed by acetyl-CoA acyltransferase: fadA, LOY40_20625.
* (2E)-5-Methylhexa-2,4-dienoyl-CoA <=> 3-Hydroxy-5-methylhex-4-enoyl-CoA. (2E)-5-Methylhexa-2,4-dienoyl-CoA + H2O <=> 3-Hydroxy-5-methylhex-4-enoyl-CoA (R08093, EC 4.2.1.17). Catalysed by enoyl-CoA hydratase: LOY40_14185; 3-hydroxyacyl-CoA dehydrogenase / enoyl-CoA hydratase / 3-hydroxybutyryl-CoA epimerase: LOY40_08510; 3-hydroxyacyl-CoA dehydrogenase / enoyl-CoA hydratase / 3-hydroxybutyryl-CoA epimerase / enoyl-CoA isomerase: fadB.
* 3-Hydroxy-5-methylhex-4-enoyl-CoA <=> 5-Methyl-3-oxo-4-hexenoyl-CoA. 3-Hydroxy-5-methylhex-4-enoyl-CoA + NAD+ <=> 5-Methyl-3-oxo-4-hexenoyl-CoA + NADH + H+ (R08094, EC 1.1.1.35). Catalysed by 3-hydroxyacyl-CoA dehydrogenase / enoyl-CoA hydratase / 3-hydroxybutyryl-CoA epimerase: LOY40_08510; 3-hydroxyacyl-CoA dehydrogenase / enoyl-CoA hydratase / 3-hydroxybutyryl-CoA epimerase / enoyl-CoA isomerase: fadB.
* 5-Methyl-3-oxo-4-hexenoyl-CoA <=> 3-Methylcrotonyl-CoA. 5-Methyl-3-oxo-4-hexenoyl-CoA + CoA <=> 3-Methylcrotonyl-CoA + Acetyl-CoA (R08095, EC 2.3.1.16). Catalysed by acetyl-CoA acyltransferase: fadA, LOY40_20625.
* O-Phospho-L-serine <=> 3-Phosphonooxypyruvate. O-Phospho-L-serine + 2-Oxoglutarate <=> 3-Phosphonooxypyruvate + L-Glutamate (R04173, EC 2.6.1.52). Catalysed by phosphoserine aminotransferase: serC (LOY40_20525).
* 2,3,4,5-Tetrahydrodipicolinate <=> (2S,4S)-4-Hydroxy-2,3,4,5-tetrahydrodipicolinate. 2,3,4,5-Tetrahydrodipicolinate + NAD+ + H2O <=> (2S,4S)-4-Hydroxy-2,3,4,5-tetrahydrodipicolinate + NADH + H+ (R04198, EC 1.17.1.8). Catalysed by 4-hydroxy-tetrahydrodipicolinate reductase: dapB (LOY40_03965).
* 2,3,4,5-Tetrahydrodipicolinate <=> (2S,4S)-4-Hydroxy-2,3,4,5-tetrahydrodipicolinate. 2,3,4,5-Tetrahydrodipicolinate + NADP+ + H2O <=> (2S,4S)-4-Hydroxy-2,3,4,5-tetrahydrodipicolinate + NADPH + H+ (R04199, EC 1.17.1.8). Catalysed by 4-hydroxy-tetrahydrodipicolinate reductase: dapB.
* 2,3,4,5-Tetrahydrodipicolinate <=> N-Succinyl-2-L-amino-6-oxoheptanedioate. Succinyl-CoA + 2,3,4,5-Tetrahydrodipicolinate + H2O <=> CoA + N-Succinyl-2-L-amino-6-oxoheptanedioate (R04365, EC 2.3.1.117). Catalysed by 2,3,4,5-tetrahydropyridine-2,6-dicarboxylate N-succinyltransferase: dapD (LOY40_23170).
* N-Succinyl-LL-2,6-diaminoheptanedioate <=> N-Succinyl-2-L-amino-6-oxoheptanedioate. N-Succinyl-LL-2,6-diaminoheptanedioate + 2-Oxoglutarate <=> N-Succinyl-2-L-amino-6-oxoheptanedioate + L-Glutamate (R04475, EC 2.6.1.17). Catalysed by acetylornithine/N-succinyldiaminopimelate aminotransferase: LOY40_04825; N-succinyldiaminopimelate aminotransferase: dapC (LOY40_23135).
* Ethanol <=> Acetaldehyde. Ethanol + 2 Ferricytochrome c <=> 2 Ferrocytochrome c + Acetaldehyde + 2 H+ (R05198, EC 1.1.2.8). Catalysed by alcohol dehydrogenase (cytochrome c): LOY40_14640, exaA (LOY40_14665).
* 2-Chloroethanol <=> Chloroacetaldehyde. 2-Chloroethanol + 2 Ferricytochrome c <=> Chloroacetaldehyde + 2 Ferrocytochrome c + 2 H+ (R05285, EC 1.1.2.8). Catalysed by alcohol dehydrogenase (cytochrome c): LOY40_14640, exaA.
* Chloroacetaldehyde <=> Chloroacetic acid. Chloroacetaldehyde + NAD+ + H2O <=> Chloroacetic acid + NADH + H+ (R05286, EC 1.2.1.3). Catalysed by aldehyde dehydrogenase (NAD+): LOY40_16030, LOY40_18310.
* Chloroacetic acid <=> Glycolate. Chloroacetic acid + H2O <=> Glycolate + Hydrochloric acid (R05287, EC 3.8.1.2, 3.8.1.3). Catalysed by 2-haloacid dehalogenase: LOY40_15290; haloacetate dehalogenase: LOY40_16605.
* trans-3-Chloro-2-propene-1-ol <=> trans-3-Chloroallyl aldehyde. trans-3-Chloro-2-propene-1-ol + NAD+ <=> trans-3-Chloroallyl aldehyde + NADH + H+ (R05233, EC 1.1.1.1). Catalysed by S-(hydroxymethyl)glutathione dehydrogenase / alcohol dehydrogenase: LOY40_23000; alcohol dehydrogenase: yiaY.
* trans-3-Chloroallyl aldehyde <=> trans-3-Chloroacrylic acid. trans-3-Chloroallyl aldehyde + H2O <=> trans-3-Chloroacrylic acid + 2 H+ (R05237, EC 1.2.1.3). Catalysed by aldehyde dehydrogenase (NAD+): LOY40_16030, LOY40_18310.
* cis-3-Chloro-2-propene-1-ol <=> cis-3-Chloroallyl aldehyde. cis-3-Chloro-2-propene-1-ol + NAD+ <=> cis-3-Chloroallyl aldehyde + NADH + H+ (R05234, EC 1.1.1.1). Catalysed by S-(hydroxymethyl)glutathione dehydrogenase / alcohol dehydrogenase: LOY40_23000; alcohol dehydrogenase: yiaY.
* cis-3-Chloroallyl aldehyde <=> cis-3-Chloroacrylic acid. cis-3-Chloroallyl aldehyde + H2O <=> cis-3-Chloroacrylic acid + 2 H+ (R05238, EC 1.2.1.3). Catalysed by aldehyde dehydrogenase (NAD+): LOY40_16030, LOY40_18310.
* Phenylacetaldehyde <=> Phenylacetic acid. Phenylacetaldehyde + NAD+ + H2O <=> Phenylacetic acid + NADH + H+ (R02536, EC 1.2.1.39). Catalysed by phenylacetaldehyde dehydrogenase: LOY40_13240, LOY40_17220.
* Benzoylacetyl-CoA <=> Benzoyl-CoA. Benzoylacetyl-CoA + CoA <=> Benzoyl-CoA + Acetyl-CoA (R05506, EC 2.3.1.16). Catalysed by acetyl-CoA acyltransferase: fadA, LOY40_20625.
* 3-(3-Hydroxyphenyl)propanoic acid <=> 3-(2,3-Dihydroxyphenyl)propanoate. 3-(3-Hydroxyphenyl)propanoic acid + Oxygen + NADH + H+ <=> 3-(2,3-Dihydroxyphenyl)propanoate + H2O + NAD+ (R06786, EC 1.14.13.127). Catalysed by 3-(3-hydroxy-phenyl)propionate hydroxylase: LOY40_16000.
* Urea-1-carboxylate <=> CO2. Urea-1-carboxylate + H2O <=> 2 CO2 + 2 Ammonia (R00005, EC 3.5.1.54). Catalysed by allophanate hydrolase: atzF (LOY40_21785).
* D-Mannonate <=> 2-Dehydro-3-deoxy-D-gluconate. D-Mannonate <=> 2-Dehydro-3-deoxy-D-gluconate + H2O (R05606, EC 4.2.1.8). Catalysed by mannonate dehydratase: uxuA (LOY40_15910); mannonate dehydratase: LOY40_15930.
* Ferulate <=> Feruloyl-CoA. Ferulate + CoA + ATP <=> Feruloyl-CoA + Products of ATP breakdown (R05744, EC 6.2.1.34). Catalysed by trans-feruloyl-CoA synthase: LOY40_15210.
* N-Cyclohexylformamide <=> Cyclohexyl isocyanide. N-Cyclohexylformamide <=> Cyclohexyl isocyanide + H2O (R05771, EC 4.2.1.103). Catalysed by cyclohexyl-isocyanide hydratase: LOY40_08930.
* 4-Hydroxyphenacyl alcohol <=> 4-Hydroxybenzoate. 4-Hydroxyphenacyl alcohol + Oxygen <=> 4-Hydroxybenzoate + Formate (R01305, EC 1.13.11.41). Catalysed by 2,4'-dihydroxyacetophenone dioxygenase: LOY40_17530.
* 1-Hydroxymethylnaphthalene <=> 1-Naphthaldehyde. 1-Hydroxymethylnaphthalene + NAD+ <=> 1-Naphthaldehyde + NADH + H+ (R06917, EC 1.1.1.1). Catalysed by S-(hydroxymethyl)glutathione dehydrogenase / alcohol dehydrogenase: LOY40_23000; alcohol dehydrogenase: yiaY.
* (2-Naphthyl)methanol <=> 2-Naphthaldehyde. (2-Naphthyl)methanol + NAD+ <=> 2-Naphthaldehyde + NADH + H+ (R06927, EC 1.1.1.1). Catalysed by S-(hydroxymethyl)glutathione dehydrogenase / alcohol dehydrogenase: LOY40_23000; alcohol dehydrogenase: yiaY.
* 2-Phenylacetamide <=> Phenylacetic acid. 2-Phenylacetamide + H2O <=> Phenylacetic acid + Ammonia (R02540, EC 3.5.1.4). Catalysed by amidase: LOY40_13365, LOY40_14955, LOY40_17225.
* Phenylacetonitrile <=> Phenylacetic acid. Phenylacetonitrile + 2 H2O <=> Phenylacetic acid + Ammonia (R07855, EC 3.5.5.1). Catalysed by nitrilase: LOY40_12795.
* Benzonitrile <=> Benzoate. Benzonitrile + 2 H2O <=> Benzoate + Ammonia (R05591, EC 3.5.5.1). Catalysed by nitrilase: LOY40_12795.
* Benzamide <=> Benzoate. Benzamide + H2O <=> Benzoate + Ammonia (R05590, EC 3.5.1.4). Catalysed by amidase: LOY40_13365, LOY40_14955, LOY40_17225.
* Trinitrotoluene <=> 4-Hydroxylamino-2,6-dinitrotoluene. Trinitrotoluene + 2 NADPH + 2 H+ <=> 4-Hydroxylamino-2,6-dinitrotoluene + 2 NADP+ + H2O (R08014, EC 1.-.-.-). Catalysed by N-ethylmaleimide reductase: LOY40_14065, LOY40_17835, LOY40_18945.
* Trinitrotoluene <=> 4-Hydroxylamino-2,6-dinitrotoluene. Trinitrotoluene + 2 NADH + 2 H+ <=> 4-Hydroxylamino-2,6-dinitrotoluene + 2 NAD+ + H2O (R08017, EC 1.-.-.-). Catalysed by N-ethylmaleimide reductase: LOY40_14065, LOY40_17835, LOY40_18945.
* Trinitrotoluene <=> 2-Hydroxylamino-4,6-dinitrotoluene. Trinitrotoluene + 2 NADH + 2 H+ <=> 2-Hydroxylamino-4,6-dinitrotoluene + 2 NAD+ + H2O (R08042, EC 1.-.-.-). Catalysed by N-ethylmaleimide reductase: LOY40_14065, LOY40_17835, LOY40_18945.
* Citronellate <=> Citronellyl-CoA. Citronellate + CoA + ATP <=> Citronellyl-CoA + AMP + Diphosphate (R08088, EC 6.2.1.-). Catalysed by citronellyl-CoA synthetase: LOY40_07705.
* 2-Dehydro-3-deoxy-L-fuconate <=> 2,4-Diketo-3-deoxy-L-fuconate. 2-Dehydro-3-deoxy-L-fuconate + NAD+ <=> 2,4-Diketo-3-deoxy-L-fuconate + NADH + H+ (R10690, EC 1.1.1.434). Catalysed by 2-dehydro-3-deoxy-L-fuconate 4-dehydrogenase: LOY40_16115.
* 1D-chiro-Inositol <=> 1-Keto-D-chiro-inositol. 1D-chiro-Inositol + NAD+ <=> 1-Keto-D-chiro-inositol + NADH + H+ (R09951, EC 1.1.1.369). Catalysed by myo-inositol 2-dehydrogenase / D-chiro-inositol 1-dehydrogenase: LOY40_11500, LOY40_15750.
* 1-Keto-D-chiro-inositol <=> 2,4,6/3,5-Pentahydroxycyclohexanone (R09952, EC 5.3.99.11). Catalysed by 2-keto-myo-inositol isomerase: LOY40_11490.
* Methanesulfonic acid <=> Sulfite. Methanesulfonic acid + Reduced FMN + Oxygen <=> FMN + Sulfite + H2O + Formaldehyde (R10206, EC 1.14.14.34, 1.14.14.5). Catalysed by FMN reductase: ssuE (LOY40_27805); alkanesulfonate monooxygenase: ssuD (LOY40_27795).
* 3,24-Dioxocholest-4-en-26-oyl-CoA <=> 3-Oxochol-4-en-24-oyl-CoA. 3,24-Dioxocholest-4-en-26-oyl-CoA + CoA <=> 3-Oxochol-4-en-24-oyl-CoA + Propanoyl-CoA (R13467, EC 2.3.1.16). Catalysed by acetyl-CoA acyltransferase: fadA, LOY40_20625.
* 3,22-Dioxochol-4-en-24-oyl-CoA <=> 3-Oxopregnene-20-carboxyl-CoA. 3,22-Dioxochol-4-en-24-oyl-CoA + CoA <=> 3-Oxopregnene-20-carboxyl-CoA + Acetyl-CoA (R13471, EC 2.3.1.16). Catalysed by acetyl-CoA acyltransferase: fadA, LOY40_20625.
* 3-[(3aS,4S,5R,7aS)-5-Hydroxy-7a-methyl-1-oxooctahydro-1H-inden-4-yl]-3-oxopropanoyl-CoA <=> (3aS,4S,5R,7aS)-5-Hydroxy-7a-methyl-1-oxooctahydro-1H-indene-4-carboxyl-CoA + Acetyl-CoA. 3-[(3aS,4S,5R,7aS)-5-Hydroxy-7a-methyl-1-oxooctahydro-1H-inden-4-yl]-3-oxopropanoyl-CoA + CoA <=> (3aS,4S,5R,7aS)-5-Hydroxy-7a-methyl-1-oxooctahydro-1H-indene-4-carboxyl-CoA + Acetyl-CoA (R13479, EC 2.3.1.16). Catalysed by acetyl-CoA acyltransferase: fadA, LOY40_20625.
* 9-Carboxy-6-methyl-3,7-dioxononanoyl-CoA <=> 7-Carboxy-4-methyl-5-oxoheptanoyl-CoA. 9-Carboxy-6-methyl-3,7-dioxononanoyl-CoA + CoA <=> 7-Carboxy-4-methyl-5-oxoheptanoyl-CoA + Acetyl-CoA (R13483, EC 2.3.1.16). Catalysed by acetyl-CoA acyltransferase: fadA, LOY40_20625.
* Guanidine <=> Carboxyguanidine. ATP + Guanidine + HCO3- <=> ADP + Orthophosphate + Carboxyguanidine (R13626, EC 6.3.4.26). Catalysed by urea/guanidine carboxylase: uca (LOY40_21780).

Other genes on the map:
* fdx (LOY40_23670): ISC system 2Fe-2S type ferredoxin [K04755]
* sfnG (LOY40_13590): dimethyl sulfone monooxygenase SfnG [K17228; EC 1.14.14.35]
* LOY40_15220: p-hydroxycinnamoyl CoA hydratase/lyase [K18383; EC 4.1.2.61]

Modules complete in this genome:
* Pentose phosphate pathway (Pentose phosphate cycle) (M00004)
* Pentose phosphate pathway, oxidative phase, glucose-6P => ribulose-5P (M00006)
* Pentose phosphate pathway, non-oxidative phase, fructose-6P => ribose-5P (M00007)
* Entner-Doudoroff pathway, glucose-6P => glyceraldehyde-3P + pyruvate (M00008)
* Assimilatory sulfate reduction, sulfate => H2S (M00176)
* Denitrification, nitrate => nitrogen (M00529)
* Homoprotocatechuate degradation, homoprotocatechuate => 2-oxohept-3-enedioate (M00533)
* Assimilatory nitrate reduction, nitrate => ammonia (M00531)
* Dissimilatory nitrate reduction, nitrate => ammonia (M00530)
* Lysine degradation, bacteria, L-lysine => glutarate => succinate/acetyl-CoA (M00957)
* Ectoine degradation, ectoine => aspartate (M00919)
* Methylcitrate cycle (M00982)

Related pathways:
* Glycolysis / Gluconeogenesis; Citrate cycle (TCA cycle); Pentose phosphate pathway; Fructose and mannose metabolism; Ascorbate and aldarate metabolism; Purine metabolism; Glycine, serine and threonine metabolism; Lysine biosynthesis; Lysine degradation; Tyrosine metabolism; Phenylalanine metabolism; Chlorocyclohexane and chlorobenzene degradation; Benzoate degradation; Inositol phosphate metabolism; Pyruvate metabolism; Xylene degradation; Toluene degradation; Chloroalkane and chloroalkene degradation; Naphthalene degradation; Aminobenzoate degradation; Glyoxylate and dicarboxylate metabolism; Nitrotoluene degradation; Styrene degradation; Methane metabolism; Carbon fixation by Calvin cycle; Other carbon fixation pathways; Vitamin B6 metabolism; Nicotinate and nicotinamide metabolism; Atrazine degradation; Pinene, camphor and geraniol degradation; Nitrogen metabolism; Sulfur metabolism; Caprolactam degradation; Steroid degradation
